Cardiolipin Biosynthesis CL(10:0/16:1(11Z)/20:1(13Z)/24:0) (PW005445)

Organism: Saccharomyces cerevisiae S288C
Source: YMDB

Reactions of these enzymes among the pathway's metabolites
1. PA(10:0/16:1(11Z)) + Hydrogen Ion + Cytidine triphosphate => Pyrophosphate + CDP-DG(10:0/16:1(11Z)); enzyme: Phosphatidate cytidylyltransferase (CDS1), Phosphatidate cytidylyltransferase, mitochondrial (TAM41)
2. CDP-DG(10:0/16:1(11Z)) + Glycerol 3-phosphate => PGP(16:0/16:0) + Hydrogen Ion + Cytidine monophosphate; enzyme: CDP-diacylglycerol--glycerol-3-phosphate 3-phosphatidyltransferase (PGS1)
3. PGP(16:0/16:0) + water => phosphate + PG(16:0/16:0); enzyme: Phosphatidylglycerophosphatase GEP4, mitochondrial (GEP4)
4. PG(16:0/16:0) + CDP-DG(20:1(13Z)/24:0) => Cytidine monophosphate + Hydrogen Ion + CL(10:0/16:1(11Z)/20:1(13Z)/24:0); enzyme: Cardiolipin synthase (CRD1)
5. CL(10:0/16:1(11Z)/20:1(13Z)/24:0) => 1-MLCL(0:0/16:0/16:0/16:0); enzyme: Cld1p (N1P9W4)
6. 2-MLCL(16:0/16:0/16:0/0:0) => CL(10:0/16:1(11Z)/20:1(13Z)/24:0); enzyme: Taz1p (N1NWI7)

Proteins
Probable 1-acyl-sn-glycerol-3-phosphate acyltransferase (SLC1, YDL052C, P33333); Glycerol-3-phosphate O-acyltransferase 1 (GPT1, YBL011W, P32784); Glycerol-3-phosphate O-acyltransferase 2 (GPT2, YKR067W, P36148); Lysophospholipid acyltransferase (ALE1, YOR175C, Q08548); CDP-diacylglycerol--glycerol-3-phosphate 3-phosphatidyltransferase (PGS1, YCL004W, P25578); Phosphatidate cytidylyltransferase (CDS1, YBR029C, P38221); Cardiolipin synthase (CRD1, YDL142C, Q07560); Lipase 5 (TGL5, YOR081C, Q12043); Lipase 4 (TGL4, YKR089C, P36165); Phosphatidylglycerophosphatase GEP4, mitochondrial (GEP4, YHR100C, P38812); Taz1p (N1NWI7); Cld1p (N1P9W4); Mitochondrial distribution and morphology protein 35 (MDM35, YKL053C-A, O60200); Mitochondrial distribution and morphology protein 10 (MDM10, YAL010C, P18409); Maintenance of mitochondrial morphology protein 1 (MMM1, YLL006W, P41800); Mitochondrial distribution and morphology protein 34 (MDM34, YGL219C, P53083); Phosphatidate cytidylyltransferase, mitochondrial (TAM41, YGR046W, P53230); Protein UPS1, mitochondrial (UPS1, YLR193C, Q05776); Lysophosphatidic acid:oleoyl-CoA acyltransferase 1 (LOA1, YPR139C, Q06508); Mitochondrial distribution and morphology protein 12 (MDM12, YOL009C, Q92328)

Metabolites
Coenzyme A; Glycerol 3-phosphate; Pyrophosphate; LPA(16:0/0:0); Cytidine triphosphate; Palmityl-CoA; Dihydroxyacetone phosphate; Cytidine monophosphate; NADPH; NADP; hexadec-2-enoyl-CoA; palmitoyl-CoA; hydron; water; phosphate; PA(16:0/16:1(9Z)); CL(10:0/16:1(11Z)/20:1(13Z)/24:0); 1-MLCL(0:0/16:0/16:0/16:0); 2-MLCL(16:0/16:0/16:0/0:0); CDP-DG(10:0/16:1(11Z)); CDP-DG(20:1(13Z)/24:0); PA(10:0/16:1(11Z)); PGP(16:0/16:0); PG(16:0/16:0); Glycerone phosphate